Lactobacillus rhamnosus strain Lrh26 (Tjmoutinho/Lactobacillus): Starch and sucrose metabolism
Organism: Lacticaseibacillus rhamnosus
12 reactions and 18 genes.
The model file names no subsystems; reactions are grouped by the subsystem or pathway that their identifiers have in BiGG, VMH, KEGG or MetaCyc, so a group may be only a fragment of its pathway.

reaction | equation | compartment | EC | gene rule | PMID
ATP:alpha-D-glucose-1-phosphate adenylyltransferase | ATP + Glucose-1-phosphate <=> PPi + ADPglucose | cytosol | 2.7.7.27 | 47715_._142_._peg_._875 and 47715_._142_._peg_._876 | -
alpha,alpha-Trehalose:orthophosphate beta-D-glucosyltransferase | Phosphate + TRHL <=> D-Glucose + beta-D-Glucose 1-phosphate | cytosol | 2.4.1.64 | 47715_._142_._peg_._2121 | -
Maltose:phosphate 1-beta-D-glucosyltransferase | Phosphate + Maltose <=> D-Glucose + beta-D-Glucose 1-phosphate | cytosol | 2.4.1.8 | 47715_._142_._peg_._2121 | -
alpha,alpha-Trehalose-6-phosphate phosphoglucohydrolase | H2O + Trehalose 6-phosphate <=> D-Glucose + D-glucose-6-phosphate | cytosol | 3.2.1.122, 3.2.1.93 | 47715_._142_._peg_._1086 or 47715_._142_._peg_._2680 | -
Maltodextrin glucosidase (maltotriose) | H2O + Amylotriose <=> D-Glucose + Maltose | cytosol | 2.4.1.8, 3.2.1.20 | 47715_._142_._peg_._1774 or 47715_._142_._peg_._1775 or 47715_._142_._peg_._336 | -
alpha,alpha-Trehalose glucohydrolase | H2O + TRHL <=> 2 D-Glucose | cytosol | 3.2.1.28 | 47715_._142_._peg_._232 | -
maltose glucohydrolase | H2O + Maltose => 2 D-Glucose | cytosol | 3.2.1.20 | (47715_._142_._peg_._1774 or 47715_._142_._peg_._1775 or 47715_._142_._peg_._336) or 47715_._142_._peg_._1084 or (47715_._142_._peg_._194 or 47715_._142_._peg_._2374) | -
beta-D-Glucose 1-phosphate 1,6-phosphomutase | beta-D-Glucose 1-phosphate <=> beta-D-Glucose 6-phosphate | cytosol | 5.4.2.6 | 47715_._142_._peg_._2122 or 47715_._142_._peg_._2122 | -
cellobiose glucohydrolase | H2O + CELB => 2 beta-D-Glucose | cytosol | 3.2.1.21 | 47715_._142_._peg_._1471 | -
3-phospho-D-glyceroyl-phosphate:alpha-D-glucose-1-phosphate 6-phosphotransferase | H+ + Glucose-1-phosphate + 1,3-Bisphospho-D-glycerate <=> 3-Phosphoglycerate + alpha-D-glucose-1,6-biphosphate | cytosol | 2.7.1.106 | 47715_._142_._peg_._643 | -
Maltose-6'-phosphate 6-phosphoglucohydrolase | H2O + maltose-6-phosphate => D-Glucose + D-glucose-6-phosphate | cytosol | 3.2.1.122 | 47715_._142_._peg_._1739 or 47715_._142_._peg_._1760 or 47715_._142_._peg_._361 | -
cellobiose glucohydrolase | H2O + CELB => 2 D-Glucose | cytosol | 3.2.1.21, 3.2.1.74 | 47715_._142_._peg_._1471 | -

Genes: 47715_._142_._peg_._1774, 47715_._142_._peg_._1775, 47715_._142_._peg_._336, 47715_._142_._peg_._1084, 47715_._142_._peg_._194, 47715_._142_._peg_._2374, 47715_._142_._peg_._875, 47715_._142_._peg_._876, 47715_._142_._peg_._2121, 47715_._142_._peg_._1471, 47715_._142_._peg_._643, 47715_._142_._peg_._2122, 47715_._142_._peg_._1086, 47715_._142_._peg_._2680, 47715_._142_._peg_._1739, 47715_._142_._peg_._1760, 47715_._142_._peg_._361, 47715_._142_._peg_._232